De Novo Triacylglycerol Biosynthesis TG(a-25:0/i-18:0/i-17:0) (SMP0039454, PW040358)

Organism: Homo sapiens
Category: Metabolite Pathway / Metabolic

Description
A triglyceride (TG, triacylglycerol, TAG, or triacylglyceride) is an ester derived from glycerol and three fatty acids. Triglycerides are the main constituents of body fat in humans and other animals, as well as vegetable fat. They are also present in the blood to enable the bidirectional transference of adipose fat and blood glucose from the liver, and are a major component of human skin oils. (Wikipedia) De novo biosynthesis of triglycerides is also known as the phosphatidic acid pathway, and it is mainly associated with the liver and adipose tissue. All membrane-localized enzymes are coloured dark green in the image. First, dihydroxyacetone phosphate (or glycerone phosphate) from glycolysis is used by the cytosolic enzyme glycerol-3-phosphate dehydrogenase [NAD(+)] to synthesize sn-glycerol 3-phosphate. Second, the mitochondrial outer membrane enzyme glycerol-3-phosphate acyltransferase esterifies an acyl-group to the sn-1 position of sn-glycerol 3-phosphate to form 1-acyl-sn-glycerol 3-phosphate (lysophosphatidic acid or LPA). The next three steps are localized to the endoplasmic reticulum membrane. The enzyme 1-acyl-sn-glycerol-3-phosphate acyltransferase converts LPA into phosphatidic acid (1,2-diacyl-sn-glycerol 3-phosphate) by esterifying an acyl-group to the sn-2 position of the glycerol backbone. Next, magnesium-dependent phosphatidate phosphatase catalyzes the conversion of phosphatidic acid into diacylglycerol. Last, the enzyme diacylglycerol O-acyltransferase synthesizes triacylglycerol from diacylglycerol and a fatty acyl-CoA.

Reactions
1. NADH + Dihydroxyacetone phosphate + Hydrogen Ion => NAD + Glycerol 3-phosphate; catalysed by Glycerol-3-phosphate dehydrogenase [NAD(+)], cytoplasmic (GPD1)
2. Anteisopentacosanoyl-CoA + Glycerol 3-phosphate => Coenzyme A + LPA(a-25:0/0:0); catalysed by Glycerol-3-phosphate acyltransferase 1, mitochondrial (GPAM)
3. LPA(a-25:0/0:0) + Isooctadecanoyl-CoA => Coenzyme A + PA(a-25:0/i-18:0); catalysed by 1-acyl-sn-glycerol-3-phosphate acyltransferase alpha (AGPAT1)
4. PA(a-25:0/i-18:0) + Water => DG(a-25:0/i-18:0/0:0) + Phosphate; catalysed by Phosphatidate phosphatase LPIN1 (LPIN1)
5. Isoheptadecanoyl-CoA + DG(a-25:0/i-18:0/0:0) => TG(a-25:0/i-18:0/i-17:0) + Coenzyme A; catalysed by Diacylglycerol O-acyltransferase 1 (DGAT1)

Linked pathways
Glycolysis via Dihydroxyacetone phosphate

Proteins
Glycerol-3-phosphate acyltransferase 1, mitochondrial (GPAM, Q9HCL2); Glycerol-3-phosphate dehydrogenase [NAD(+)], cytoplasmic (GPD1, P21695); 1-acyl-sn-glycerol-3-phosphate acyltransferase alpha (AGPAT1, Q99943); Diacylglycerol O-acyltransferase 1 (DGAT1, O75907); Phosphatidate phosphatase LPIN1 (LPIN1, Q14693)

Metabolites
Anteisopentacosanoyl-CoA; Coenzyme A; DG(a-25:0/i-18:0/0:0); Dihydroxyacetone phosphate; Glycerol 3-phosphate; Hydrogen Ion; Isoheptadecanoyl-CoA; Isooctadecanoyl-CoA; LPA(a-25:0/0:0); NAD; NADH; PA(a-25:0/i-18:0); Phosphate; TG(a-25:0/i-18:0/i-17:0); Water

References
PMID 18238778, PMID 21873652, PMID 16214399, PMID 8944226, PMID 24549054, PMID 7772607, PMID 14702039, PMID 17974005